4 hydroxyphenylacetate catabolism in an organism or community that the file does not name
Subsystem of ProkkaHalomonasModel (EnuhBlaise/Halomonas-elongata-Genome-Scale-Model), a genome-scale metabolic model of an organism or community that the file does not name. It holds 6 reactions and 10 genes.
The model file names no subsystems; reactions are grouped by the subsystem or pathway that their identifiers have in BiGG, VMH, KEGG or MetaCyc, so a group may be only a fragment of its pathway.

- H+ + NADH + O2 + 4-Hydroxyphenylacetate -> H2O + NAD+ + 3-4-Dihydroxyphenylacetate in the cytosol. 4 hydroxyphenylacetate 3 monooxygenase nadh (EC 1.14.14.9), encoded by JKPJFFLP_00328.
- O2 + 3-4-Dihydroxyphenylacetate -> H+ + 2-Hydroxy-5-carboxymethylmuconate-Semialdehyde in the cytosol. 3 4 dihydroxyphenylacetate 2 3 dioxygenase (EC 1.13.11.15), encoded by JKPJFFLP_00065 or JKPJFFLP_00976.
- H2O + NAD+ + 2-Hydroxy-5-carboxymethylmuconate-Semialdehyde -> 2 H+ + NADH + 5-Carboxymethyl-2-hydroxymuconate in the cytosol. 4 carboxy 2 hydroxymuconate 6 semialdehyde dehydrogenase (EC 1.2.1.60), encoded by JKPJFFLP_00066 or JKPJFFLP_05297.
- H+ + 5-Carboxy-2-oxohept-3-enedioate -> CO2 + 2-Hydroxyhepta-2-4-dienedioate in the cytosol. 5 carboxy 2 oxohept 3 enedioate decarboxylation, encoded by JKPJFFLP_02118 or JKPJFFLP_02895.
- H2O + 2-Hydroxyhepta-2-4-dienedioate -> 4-Hydroxy-2-ketopimelate in the cytosol. 2hh24dd hydratase, encoded by JKPJFFLP_00070 or JKPJFFLP_05171.
- 4-Hydroxy-2-ketopimelate -> Pyruvate + Succinic semialdehyde in the cytosol. 4h2kpi Lyase (EC 4.1.2.52), encoded by JKPJFFLP_02936.

Genes: JKPJFFLP_00070, JKPJFFLP_05171, JKPJFFLP_02936, JKPJFFLP_00066, JKPJFFLP_05297, JKPJFFLP_00065, JKPJFFLP_00976, JKPJFFLP_00328, JKPJFFLP_02118, JKPJFFLP_02895